One subsystem of bin25_SPAdes_re-assembly_contigs.fa_assembly.RAST.mdl (vicru93/Community-scale-metabolic-modelling-in-AD), a genome-scale metabolic model of an organism or community that the file does not name: 5 reactions and 16 genes.
The model file names no subsystems; reactions are grouped by the subsystem or pathway that their identifiers have in BiGG, VMH, KEGG or MetaCyc, so a group may be only a fragment of its pathway.

reaction | equation | compartment | EC | gene rule | PMID
UTP:D-Tagatose 6-phosphate 1-phosphotransferase | UTP + D-Tagatose 6-phosphate → UDP + H+ + D-Tagatose 1,6-biphosphate | cytosol | 2.7.1.11 | bin25_SPAdes_re-assembly_contigs.fa_assembly.RAST.CDS.2537_mRNA and bin25_SPAdes_re-assembly_contigs.fa_assembly.RAST.CDS.522 and bin25_SPAdes_re-assembly_contigs.fa_assembly.RAST.CDS.286_mRNA and bin25_SPAdes_re-assembly_contigs.fa_assembly.RAST.CDS.522_mRNA and bin25_SPAdes_re-assembly_contigs.fa_assembly.RAST.CDS.2537 and bin25_SPAdes_re-assembly_contigs.fa_assembly.RAST.CDS.286 | -
ATP:D-tagatose-6-phosphate 1-phosphotransferase | ATP + D-Tagatose 6-phosphate ⇌ ADP + H+ + D-Tagatose 1,6-biphosphate | cytosol | 2.7.1.144, 2.7.1.56, 2.7.1.11 | bin25_SPAdes_re-assembly_contigs.fa_assembly.RAST.CDS.2537_mRNA and bin25_SPAdes_re-assembly_contigs.fa_assembly.RAST.CDS.522 and bin25_SPAdes_re-assembly_contigs.fa_assembly.RAST.CDS.286_mRNA and bin25_SPAdes_re-assembly_contigs.fa_assembly.RAST.CDS.522_mRNA and bin25_SPAdes_re-assembly_contigs.fa_assembly.RAST.CDS.2537 and bin25_SPAdes_re-assembly_contigs.fa_assembly.RAST.CDS.286 | -
ITP:D-Tagatose 6-phosphate 1-phosphotransferase | ITP + D-Tagatose 6-phosphate ⇌ H+ + IDP + D-Tagatose 1,6-biphosphate | cytosol | 2.7.1.11 | bin25_SPAdes_re-assembly_contigs.fa_assembly.RAST.CDS.2537_mRNA and bin25_SPAdes_re-assembly_contigs.fa_assembly.RAST.CDS.522 and bin25_SPAdes_re-assembly_contigs.fa_assembly.RAST.CDS.286_mRNA and bin25_SPAdes_re-assembly_contigs.fa_assembly.RAST.CDS.522_mRNA and bin25_SPAdes_re-assembly_contigs.fa_assembly.RAST.CDS.2537 and bin25_SPAdes_re-assembly_contigs.fa_assembly.RAST.CDS.286 | -
CTP:D-Tagatose 6-phosphate 1-phosphotransferase | CTP + D-Tagatose 6-phosphate → H+ + CDP + D-Tagatose 1,6-biphosphate | cytosol | 2.7.1.11 | bin25_SPAdes_re-assembly_contigs.fa_assembly.RAST.CDS.2537_mRNA and bin25_SPAdes_re-assembly_contigs.fa_assembly.RAST.CDS.522 and bin25_SPAdes_re-assembly_contigs.fa_assembly.RAST.CDS.286_mRNA and bin25_SPAdes_re-assembly_contigs.fa_assembly.RAST.CDS.522_mRNA and bin25_SPAdes_re-assembly_contigs.fa_assembly.RAST.CDS.2537 and bin25_SPAdes_re-assembly_contigs.fa_assembly.RAST.CDS.286 | -
UDPglucose 4-epimerase | UDP-glucose ⇌ UDP-galactose | cytosol | 5.1.3.2 | bin25_SPAdes_re-assembly_contigs.fa_assembly.RAST.CDS.399 and bin25_SPAdes_re-assembly_contigs.fa_assembly.RAST.CDS.1606_mRNA and bin25_SPAdes_re-assembly_contigs.fa_assembly.RAST.CDS.1606 and bin25_SPAdes_re-assembly_contigs.fa_assembly.RAST.CDS.503 and bin25_SPAdes_re-assembly_contigs.fa_assembly.RAST.CDS.2588_mRNA and bin25_SPAdes_re-assembly_contigs.fa_assembly.RAST.CDS.503_mRNA and bin25_SPAdes_re-assembly_contigs.fa_assembly.RAST.CDS.2188 and bin25_SPAdes_re-assembly_contigs.fa_assembly.RAST.CDS.399_mRNA and bin25_SPAdes_re-assembly_contigs.fa_assembly.RAST.CDS.2588 and bin25_SPAdes_re-assembly_contigs.fa_assembly.RAST.CDS.2188_mRNA | -

Subsystem: Galactose metabolism